One subsystem of KBase model GCF_000009125.1, a genome-scale metabolic model of Ralstonia pseudosolanacearum GMI1000: 62 reactions and 52 genes.
The model file names no subsystems; reactions are grouped by the subsystem or pathway that their identifiers have in BiGG, VMH, KEGG or MetaCyc, so a group may be only a fragment of its pathway.

1. guanosine-3',5'-bis(diphosphate) 3'-diphosphohydrolase, EC 3.1.7.2
   H2O + Guanosine 3',5'-bis(diphosphate) → PPi + GDP  (cytosol)
   Genes: RS_RS10800

2. ATP:AMP phosphotransferase, EC 2.7.4.3
   ATP + AMP + H+ ⇌ 2 ADP  (cytosol)
   Genes: RS_RS12700

3. AMP phosphoribohydrolase, EC 3.2.2.4
   H2O + AMP ⇌ ribose-5-phosphate + Adenine  (cytosol)
   Genes: RS_RS18175

4. Adenosine ribohydrolase, EC 3.2.2.1, 3.2.2.7, 3.2.2.8
   H2O + Adenosine ⇌ D-Ribose + Adenine  (cytosol)
   Genes: RS_RS12775

5. Xanthosine ribohydrolase, EC 3.2.2.1, 3.2.2.8
   H2O + Xanthosine ⇌ D-Ribose + XAN  (cytosol)
   Genes: RS_RS12775

6. Inosine ribohydrolase, EC 3.2.2.1, 3.2.2.2, 3.2.2.8
   H2O + Inosine ⇌ D-Ribose + HYXN  (cytosol)
   Genes: RS_RS12775

7. Guanosine ribohydrolase, EC 3.2.2.1, 3.2.2.8
   H2O + Guanosine ⇌ D-Ribose + Guanine  (cytosol)
   Genes: RS_RS12775

8. guanosine:phosphate alpha-D-ribosyltransferase, EC 2.4.2.1, 2.4.2.15
   Phosphate + Guanosine ⇌ Guanine + Ribose 1-phosphate  (cytosol)
   Genes: RS_RS06890

9. GMP:diphosphate 5-phospho-alpha-D-ribosyltransferase, EC 2.4.2.22, 2.4.2.7, 2.4.2.8
   PRPP + Guanine → PPi + H+ + GMP  (cytosol)
   Genes: RS_RS14060 or RS_RS06145

10. ATP:GMP phosphotransferase, EC 2.7.4.8
   ATP + H+ + GMP ⇌ ADP + GDP  (cytosol)
   Genes: RS_RS10810

11. Deoxyguanosine:orthophosphate ribosyltransferase, EC 2.4.2.1, 2.4.2.4
   Phosphate + Deoxyguanosine ⇌ Guanine + deoxyribose-1-phosphate  (cytosol)
   Genes: RS_RS06890

12. Guanine aminohydrolase, EC 3.5.4.3
   H2O + H+ + Guanine → NH3 + XAN  (cytosol)
   Genes: RS_RS10530 and RS_RS10630

13. hypoxanthine:NAD+ oxidoreductase, EC 1.17.1.4
   H2O + NAD + HYXN ⇌ NADH + H+ + XAN  (cytosol)
   Genes: RS_RS10515 or RS_RS10510 or RS_RS10510

14. xanthine:NAD+ oxidoreductase, EC 1.1.1.204, 1.17.1.4
   H2O + NAD + XAN → NADH + H+ + Urate  (cytosol)
   Genes: RS_RS10510 and RS_RS10515

15. XMP:pyrophosphate phosphoribosyltransferase, EC 2.4.2.22, 2.4.2.8
   PRPP + XAN → PPi + H+ + XMP  (cytosol)
   Genes: RS_RS14060 or RS_RS06145

16. IMP:NAD+ oxidoreductase, EC 1.1.1.205
   H2O + NAD + IMP ⇌ NADH + H+ + XMP  (cytosol)
   Genes: RS_RS07170

17. Xanthosine-5'-phosphate:L-glutamine amido-ligase (AMP-forming), EC 6.3.5.2
   H2O + ATP + L-Glutamine + XMP → PPi + AMP + L-Glutamate + 3 H+ + GMP  (cytosol)

18. Xanthosine:orthophosphate ribosyltransferase, EC 2.4.2.-, 2.4.2.1
   Phosphate + Xanthosine ⇌ XAN + Ribose 1-phosphate  (cytosol)
   Genes: RS_RS06890

19. inosine:phosphate alpha-D-ribosyltransferase, EC 2.4.2.1, 2.4.2.15
   Phosphate + Inosine ⇌ HYXN + Ribose 1-phosphate  (cytosol)
   Genes: RS_RS06890

20. IMP:diphosphate phospho-D-ribosyltransferase, EC 2.4.2.8
   PRPP + HYXN → PPi + H+ + IMP  (cytosol)
   Genes: RS_RS14060

21. IMP:L-aspartate ligase (GDP-forming), EC 6.3.4.4
   GTP + L-Aspartate + IMP → Phosphate + GDP + 2 H+ + Adenylosuccinate  (cytosol)
   Genes: RS_RS06140

22. N6-(1,2-dicarboxyethyl)AMP AMP-lyase (fumarate-forming), EC 4.3.2.2
   Adenylosuccinate ⇌ AMP + Fumarate  (cytosol)
   Genes: RS_RS13610

23. 1-(5'-Phosphoribosyl)-5-amino-4-(N-succinocarboxamide)-imidazole AMP-lyase, EC 4.3.2.2
   SAICAR ⇌ H+ + Fumarate + AICAR  (cytosol)
   Genes: RS_RS13610

24. 10-Formyltetrahydrofolate:5'-phosphoribosyl-5-amino-4-imidazolecarboxamide formyltransferase, EC 2.1.2.3
   10-Formyltetrahydrofolate + AICAR ⇌ Tetrahydrofolate + FAICAR  (cytosol)
   Genes: RS_RS02505

25. 10-Formyltetrahydrofolate:5'-phosphoribosylglycinamide formyltransferase, EC 2.1.2.2
   10-Formyltetrahydrofolate + GAR ⇌ H+ + Tetrahydrofolate + N-Formyl-GAR  (cytosol)
   Genes: RS_RS12320

26. 5'-Phosphoribosylformylglycinamide:L-glutamine amido-ligase (ADP-forming), EC 6.3.5.3
   H2O + ATP + L-Glutamine + N-Formyl-GAR → ADP + Phosphate + L-Glutamate + H+ + 5'-Phosphoribosylformylglycinamidine  (cytosol)
   Genes: RS_RS08710

27. 2-(Formamido)-N1-(5-phosphoribosyl)acetamidine cyclo-ligase (ADP-forming), EC 6.3.3.1
   ATP + 5'-Phosphoribosylformylglycinamidine ⇌ ADP + Phosphate + H+ + AIR  (cytosol)
   Genes: RS_RS13145

28. IMP 1,2-hydrolase (decyclizing), EC 2.1.2.3, 3.5.4.10
   H2O + IMP ⇌ FAICAR  (cytosol)
   Genes: RS_RS02505

29. Deoxyinosine:orthophosphate ribosyltransferase, EC 2.4.2.1, 2.4.2.4
   Phosphate + Deoxyinosine ⇌ HYXN + deoxyribose-1-phosphate  (cytosol)
   Genes: RS_RS06890

30. Deoxyadenosine:orthophosphate ribosyltransferase, EC 2.4.2.1
   Phosphate + Deoxyadenosine ⇌ Adenine + deoxyribose-1-phosphate  (cytosol)
   Genes: RS_RS06890

31. AMP:diphosphate phospho-D-ribosyltransferase, EC 2.4.2.7, 2.4.2.8
   PRPP + Adenine → PPi + AMP + H+  (cytosol)
   Genes: RS_RS02065

32. Adenosine:phosphate alpha-D-ribosyltransferase, EC 2.4.2.1
   Phosphate + Adenosine ⇌ Adenine + Ribose 1-phosphate  (cytosol)
   Genes: RS_RS06890

33. 1-(5-Phospho-D-ribosyl)-5-amino-4-imidazolecarboxylate carboxy-lyase, EC 4.1.1.21
   H+ + 5'-Phosphoribosyl-4-carboxy-5-aminoimidazole → CO2 + AIR  (cytosol)
   Genes: (RS_RS02880 and RS_RS02885) or RS_RS02885 or RS_RS02880

34. 2'-Deoxyguanosine 5'-triphosphate:oxydized-thioredoxin 2'-oxidoreductase, EC 1.17.4.2
   GTP + trdrd → H2O + dGTP + trdox  (cytosol)
   Genes: RS_RS21760

35. ATP:dGDP phosphotransferase, EC 2.7.4.6
   ATP + dGDP ⇌ ADP + dGTP  (cytosol)
   Genes: RS_RS06065

36. Allantoate amidinohydrolase, EC 3.5.3.4
   H2O + Allantoate ⇌ Urea + Ureidoglycolate  (cytosol)
   Genes: RS_RS16405

37. Urea amidohydrolase, EC 3.5.1.5
   H2O + 2 H+ + Urea → CO2 + 2 NH3  (cytosol)
   Genes: (RS_RS10200 and RS_RS10210 and RS_RS10195) or (RS_RS10215 and RS_RS10180 and RS_RS10190 and RS_RS10185)

38. (S)-ureidoglycolate amidohydrolase (decarboxylating), EC 3.5.1.116, 3.5.3.19
   H2O + 2 H+ + Ureidoglycolate → CO2 + 2 NH3 + Glyoxalate  (cytosol)
   Genes: RS_RS16400

39. rxn04457
   5-Hydroxy-2-oxo-4-ureido-2,5-dihydro-1H-imidazole-5-carboxylate → CO2 + (R)-Allantoin  (cytosol)

40. ATP:deoxyguanosine 5'-phosphotransferase, EC 2.7.1.113
   ATP + Deoxyguanosine ⇌ ADP + H+ + dGMP  (cytosol)
   Genes: RS_RS13175

41. ATP:(d)GMP phosphotransferase, EC 2.7.4.12, 2.7.4.8
   ATP + H+ + dGMP ⇌ ADP + dGDP  (cytosol)
   Genes: RS_RS10810

42. 5-phosphoribosylamine:diphosphate phospho-alpha-D-ribosyltransferase (glutamate-amidating), EC 2.4.2.14
   H2O + L-Glutamine + PRPP → PPi + L-Glutamate + H+ + 5-Phosphoribosylamine  (cytosol)
   Genes: RS_RS09930

43. 5-Phospho-D-ribosylamine:glycine ligase (ADP-forming), EC 6.3.4.13
   ATP + Glycine + 5-Phosphoribosylamine → ADP + Phosphate + H+ + GAR  (cytosol)
   Genes: RS_RS10995

44. ATP:GDP phosphotransferase, EC 2.7.4.6
   ATP + GDP ⇌ ADP + GTP  (cytosol)
   Genes: RS_RS06065

45. P1,P4-bis(5'-adenosyl)-tetraphosphate nucleotidebisphosphohydrolase, EC 3.6.1.41
   H2O + AppppA → 2 ADP  (cytosol)
   Genes: RS_RS03425

46. 1-(5-Phosphoribosyl)-5-amino-4-carboxyimidazole:L-aspartate ligase (ADP-forming), EC 6.3.2.6
   ATP + L-Aspartate + 5'-Phosphoribosyl-4-carboxy-5-aminoimidazole → ADP + Phosphate + H+ + SAICAR  (cytosol)
   Genes: RS_RS02875

47. ATP:IDP phosphotransferase, EC 2.7.4.6
   ATP + IDP ⇌ ADP + ITP  (cytosol)
   Genes: RS_RS06065

48. ADPribose ribophosphohydrolase, EC 3.6.1.-, 3.6.1.13, 3.6.1.21
   H2O + ADPribose → AMP + 2 H+ + ribose-5-phosphate  (cytosol)
   Genes: RS_RS21115 and RS_RS10270 and RS_RS04065

49. ATP:deoxyadenosine 5'-phosphotransferase, EC 2.7.1.76
   ATP + Deoxyadenosine ⇌ ADP + H+ + dAMP  (cytosol)
   Genes: RS_RS13175

50. ATP:dAMP phosphotransferase, EC 2.7.4.11, 2.7.4.3
   ATP + H+ + dAMP ⇌ ADP + dADP  (cytosol)
   Genes: RS_RS12700

51. ATP:dADP phosphotransferase, EC 2.7.4.6
   ATP + dADP ⇌ ADP + dATP  (cytosol)
   Genes: RS_RS06065

52. 2'-Deoxyadenosine 5'-diphosphate:oxidized-thioredoxin 2'-oxidoreductase, EC 1.17.4.1
   ADP + trdrd → H2O + dADP + trdox  (cytosol)
   Genes: RS_RS14020 or RS_RS14025

53. ATP:sulfate adenylyltransferase, EC 2.7.7.4
   ATP + Sulfate ⇌ PPi + APS  (cytosol)
   Genes: RS_RS12155 or RS_RS12150

54. ATP:adenylylsulfate 3'-phosphotransferase, EC 2.7.1.25
   ATP + APS ⇌ ADP + 3-phosphoadenylylsulfate + H+  (cytosol)
   Genes: RS_RS17945 and RS_RS15910

55. ATP:GTP 3'-diphosphotransferase, EC 2.7.6.5
   ATP + GTP ⇌ AMP + 2 H+ + Guanosine 5'-triphosphate,3'-diphosphate  (cytosol)
   Genes: RS_RS07930 or RS_RS10800

56. ATP diphosphate-lyase (cyclizing; 3',5'-cyclic-AMP-forming), EC 4.6.1.1
   ATP → PPi + H+ + cAMP  (cytosol)
   Genes: (RS_RS06965 and RS_RS14455) or (RS_RS06965 and RS_RS14455)

57. 2',3'-Cyclic AMP 3'-nucleotidohydrolase, EC 3.1.4.16
   H2O + 2',3'-Cyclic AMP → H+ + 3'-AMP  (cytosol)
   Genes: RS_RS16850

58. 2',3'-Cyclic GMP 3'-nucleotidohydrolase, EC 3.1.4.16
   H2O + 2',3'-Cyclic GMP → H+ + Gp  (cytosol)
   Genes: RS_RS16850

59. 2'-Deoxyguanosine 5'-diphosphate:oxidized-thioredoxin 2'-oxidoreductase, EC 1.17.4.1
   GDP + trdrd → H2O + dGDP + trdox  (cytosol)
   Genes: RS_RS14020 or RS_RS14025

60. Deoxyadenosine aminohydrolase, EC 3.5.4.4
   H2O + H+ + Deoxyadenosine → NH3 + Deoxyinosine  (cytosol)
   Genes: RS_RS10525

61. Adenosine aminohydrolase, EC 3.5.4.4
   H2O + H+ + Adenosine → NH3 + Inosine  (cytosol)
   Genes: RS_RS10525

62. 2'-Deoxyadenosine 5'-triphosphate:oxydized-thioredoxin 2'-oxidoreductase, EC 1.17.4.2
   ATP + trdrd → H2O + dATP + trdox  (cytosol)
   Genes: RS_RS21760

Subsystem: Purine metabolism